Roseibacterium-elongatum (paromita98/RECONSTRUCTION-OF-GENOME-SCALE-METABOLIC-MODEL): L-alanine biosynthesis I
Organism: Roseicyclus elongatus
4 reactions and 2 genes.

1. L-Leucine:2-oxoglutarate aminotransferase, EC 2.6.1.42
   2-Oxoglutarate + L-Leucine ⇌ L-Glutamate + 4MOP  (cytosol)
   Genes: NZ_CP004372_1_1203467_1204297

2. L-Valine:2-oxoglutarate aminotransferase, EC 2.6.1.42
   2-Oxoglutarate + L-Valine ⇌ L-Glutamate + 3-Methyl-2-oxobutanoate  (cytosol)
   Genes: NZ_CP004372_1_1203467_1204297

3. L-Isoleucine:2-oxoglutarate aminotransferase, EC 2.6.1.42
   2-Oxoglutarate + L-Isoleucine ⇌ L-Glutamate + 3MOP  (cytosol)
   Genes: NZ_CP004372_1_1203467_1204297

4. L-Valine:pyruvate aminotransferase, EC 2.6.1.66
   Pyruvate + L-Valine ⇌ L-Alanine + 3-Methyl-2-oxobutanoate  (cytosol)
   Genes: NZ_CP004372_1_2477673_2478806

Genes: NZ_CP004372_1_1203467_1204297, NZ_CP004372_1_2477673_2478806